Inositol phosphate metabolism in Secundilactobacillus paracollinoides DSM 15502 = JCM 11969
Subsystem of Lactobacillus paracollinoides DSM 15502 = JCM 11969 (Tjmoutinho/Lactobacillus), a genome-scale metabolic model of Secundilactobacillus paracollinoides DSM 15502 = JCM 11969. It holds 3 reactions and 2 genes.
The model file names no subsystems; reactions are grouped by the subsystem or pathway that their identifiers have in BiGG, VMH, KEGG or MetaCyc, so a group may be only a fragment of its pathway.

1. 1D-myo-Inositol 1-phosphate phosphohydrolase (rxn00881_c), EC 3.1.3.25
   H2O + Inositol 1-phosphate => Phosphate + L-Inositol  (cytosol)
   Genes: 1423785_._3_._peg_._667

2. 1D-myo-Inositol 4-phosphate phosphohydrolase (rxn00882_c), EC 3.1.3.25
   H2O + Inositol 4-phosphate => Phosphate + L-Inositol  (cytosol)
   Genes: 1423785_._3_._peg_._667

3. 3D-(3,5/4)-Trihydroxycyclohexane-1,2-dione acylhydrolase (decyclizing) (rxn12147_c), EC 3.7.1.-, 3.7.1.22
   H2O + DKDI => H+ + 5-Deoxy glucuronic acid  (cytosol)
   Genes: 1423785_._3_._peg_._728